Organism: Bacteroides clarus YIT 12056
Category: Metabolic
Propagated by homology from PW002095

## Summary
ADP-L-glycero-β-D-manno-heptose is a precursor for the inner core lipopolysaccharide (LPS), which is the outer membrane of Gram-negative bacteria. LPS is consisted of lipid A, a core oligosaccharide, and an O-specific polysaccharide (O antigen). This biosynthesis pathway starts with catalyzation of D-sedoheptulose 7-phosphate that produced from pentose phosphate pathway to form D-glycero-D-manno-heptose 7-phosphate by lysophospholipid acyltransferase. D-glycero-D-manno-heptose 7-phosphate later undergoes catalyze to form D-glycero-β-D-manno-heptose 1,7-bisphosphate by fused heptose 7-phosphate kinase (also known as heptose 1-phosphate adenyltransferase) that powered by ATP. D-glycero-β-D-manno-heptose 1,7-bisphosphate will go through hydrolysis by D,D-heptose 1,7-bisphosphate phosphatase to form D-glycero-β-D-manno-heptose 1-phosphate and a phosphate. D-glycero-β-D-manno-heptose 1-phosphate will form ADP-D-Glycero-D-manno-heptose and diphosphate, and eventually ADP-D-Glycero-D-manno-heptose will be biotransformed to ADP-L-glycero-β-D-manno-heptose as the end product of this pathway by ADP-L-glycero-D-mannoheptose-6-epimerase.

Pathway: ADP-L-glycero-beta-D-manno-heptose Biosynthesis (PW506900)